A KEGG organism pathway
Organism: Hoeflea sp. IMCC20628 (Prokaryotes > Bacteria > Alphaproteobacteria > Hoeflea)
Projected from a reference pathway through KEGG orthologs, so not all of it need apply to this organism.

Reaction sequence 1 (genes listed for only part of it)
1) Nitrate => Nitrite. Nitrite + Acceptor + H2O <=> Nitrate + Reduced acceptor (R00798, EC 1.7.99.-). Catalysed by nitrate reductase / nitrite oxidoreductase, alpha subunit: IMCC20628_01459; nitrate reductase / nitrite oxidoreductase, beta subunit: IMCC20628_01460; nitrate reductase gamma subunit: IMCC20628_01462. Alternatively: Nitrate + Hydroquinone <=> Nitrite + Quinone + H2O (R09497, EC 1.7.5.1). Catalysed by nitrate reductase / nitrite oxidoreductase, alpha subunit: IMCC20628_01459; nitrate reductase / nitrite oxidoreductase, beta subunit: IMCC20628_01460; nitrate reductase gamma subunit: IMCC20628_01462.
2) Nitrite => Ammonia. Reaction R00787 or R05712. No gene is listed for this step.

Further reactions
Nitrous oxide => Nitrogen. Nitrogen + 2 Ferricytochrome c + H2O <=> Nitrous oxide + 2 Ferrocytochrome c + 2 H+ (R02804, EC 1.7.2.4). Catalysed by nitrous-oxide reductase: IMCC20628_03268.

The pathway described above: Nitrogen cycle - Hoeflea sp. IMCC20628
KEGG pathway hoe01310
Class: Pathway map

This map is essentially the same as map00910 Nitrogen metabolism, but an emphasis here is how chemical compounds are transformed as a biogeochemical cycle and how different microorganisms are involved in specific transformation processes represented by KEGG module M numbers. They include: nitrogen fixation of converting atmospheric nitrogen to ammonia by diazotrophs, such as Rhizobium and Klebsiella, nitrification or oxidation of ammonia to nitrite and nitrate by denitrifying bacteria, such as Nitrosospira, denitrification or reduction of nitrate ultimately to molecular nitrogen by denitrifying bacteria, such as Pseudomonas, dissimilatory nitrate reduction from nitrate to ammonia by many bacteria including Enterobacteria, and annamox or anaerobic ammonium oxidation for conversion of nitrite and ammonium ion directly to molecular nitrogen by certain Planctomycetota. In the nitrogen cycle, eukaryotes are involved only in the energy-consuming assimilatory nitrate reduction. More details of organism groups responsible for each transformation step can be viewed from Taxonomy mapping.
